Glycerophospholipid metabolism - Limosilactobacillus fermentum IFO 3956
KEGG pathway lfe00564
Organism: Limosilactobacillus fermentum IFO 3956 (Prokaryotes > Bacteria > Bacilli > Limosilactobacillus)
Projected from a reference pathway through KEGG orthologs, so not all of it need apply to this organism.
Class: Metabolism > Lipid metabolism

Reactions
- Phosphatidate => CDP-diacylglycerol. CTP + Phosphatidate <=> Diphosphate + CDP-diacylglycerol (R01799, EC 2.7.7.41). Catalysed by phosphatidate cytidylyltransferase: LAF_0719.
- 1,2-Diacyl-sn-glycerol => Phosphatidate. ATP + 1,2-Diacyl-sn-glycerol <=> ADP + Phosphatidate (R02240, EC 2.7.1.107). Catalysed by diacylglycerol kinase (ATP): LAF_1470.
- sn-Glycero-3-phosphocholine => sn-Glycerol 3-phosphate + Choline. sn-Glycero-3-phosphocholine + H2O <=> Choline + sn-Glycerol 3-phosphate (R01030, EC 3.1.4.46). Catalysed by glycerophosphoryl diester phosphodiesterase: LAF_1018, LAF_0039.
- sn-Glycerol 3-phosphate <=> Glycerone phosphate. sn-Glycerol 3-phosphate + NAD+ <=> Glycerone phosphate + NADH + H+ (R00842, EC 1.1.1.94). Catalysed by glycerol-3-phosphate dehydrogenase (NAD(P)+): LAF_0339.
- 1-Acyl-sn-glycerol 3-phosphate => Phosphatidate. Phosphatidate + CoA <=> 1-Acyl-sn-glycerol 3-phosphate + Acyl-CoA (R02241, EC 2.3.1.51). Catalysed by 1-acyl-sn-glycerol-3-phosphate acyltransferase: LAF_0711.
- sn-Glycerol 3-phosphate <=> Glycerone phosphate. sn-Glycerol 3-phosphate + NADP+ <=> Glycerone phosphate + NADPH + H+ (R00844, EC 1.1.1.94). Catalysed by glycerol-3-phosphate dehydrogenase (NAD(P)+): LAF_0339.
- sn-Glycerol 3-phosphate => 1-Acyl-sn-glycerol 3-phosphate. Acyl phosphate + sn-Glycerol 3-phosphate <=> 1-Acyl-sn-glycerol 3-phosphate + Orthophosphate (R12241, EC 2.3.1.275). Catalysed by acyl phosphate:glycerol-3-phosphate acyltransferase: LAF_0902.
- sn-Glycero-3-phosphoethanolamine => Ethanolamine + sn-Glycerol 3-phosphate. sn-Glycero-3-phosphoethanolamine + H2O <=> Ethanolamine + sn-Glycerol 3-phosphate (R01470, EC 3.1.4.46). Catalysed by glycerophosphoryl diester phosphodiesterase: LAF_1018, LAF_0039.
- CDP-diacylglycerol => Phosphatidylglycerophosphate. CDP-diacylglycerol + sn-Glycerol 3-phosphate <=> CMP + Phosphatidylglycerophosphate (R01801, EC 2.7.8.5). Catalysed by CDP-diacylglycerol---glycerol-3-phosphate 3-phosphatidyltransferase: LAF_0509.
- Phosphatidylglycerol => Cardiolipin. 2 Phosphatidylglycerol <=> Cardiolipin + Glycerol (R07390, EC 2.7.8.-). Catalysed by cardiolipin synthase A/B: LAF_0422, LAF_0035.
